YL44 (AGStecher/OMM12-Resource): heterolactic fermentation
Organism: Akkermansia muciniphila
22 reactions and 11 genes.

1. 2-phospho-D-glycerate hydro-lyase (phosphoenolpyruvate-forming), EC 4.2.1.11
   2-Phospho-D-glycerate <-> H2O + Phosphoenolpyruvate  (cytosol)
   Genes: QQR33002_1 or QQR33334_1

2. ATP:pyruvate 2-O-phosphotransferase, EC 2.7.1.40
   H+ + ADP + Phosphoenolpyruvate -> Pyruvate + ATP  (cytosol)
   Genes: QQR32565_1

3. (R)-Lactate:NAD+ oxidoreductase, EC 1.1.1.28
   NAD + D-Lactate <-> H+ + Pyruvate + NADH  (cytosol)
   Genes: QQR32896_1

4. GTP:pyruvate 2-O-phosphotransferase, EC 2.7.1.40
   H+ + Phosphoenolpyruvate + GDP -> Pyruvate + GTP  (cytosol)
   Genes: QQR32565_1

5. CTP:pyruvate 2-O-phosphotransferase, EC 2.7.1.40
   H+ + Phosphoenolpyruvate + CDP -> Pyruvate + CTP  (cytosol)
   Genes: QQR32565_1

6. UTP:pyruvate 2-O-phosphotransferase, EC 2.7.1.40
   H+ + UDP + Phosphoenolpyruvate -> Pyruvate + UTP  (cytosol)
   Genes: QQR32565_1

7. ITP:pyruvate 2-O-phosphotransferase, EC 2.7.1.40
   H+ + Phosphoenolpyruvate + IDP -> Pyruvate + ITP  (cytosol)
   Genes: QQR32565_1

8. dATP:pyruvate 2-O-phosphotransferase, EC 2.7.1.40
   H+ + Phosphoenolpyruvate + dADP -> Pyruvate + dATP  (cytosol)
   Genes: QQR32565_1

9. dGTP:pyruvate 2-O-phosphotransferase, EC 2.7.1.40
   H+ + Phosphoenolpyruvate + dGDP -> Pyruvate + dGTP  (cytosol)
   Genes: QQR32565_1

10. NTP:pyruvate O2-phosphotransferase, EC 2.7.1.40
   H+ + Phosphoenolpyruvate + NDP -> Pyruvate + NTP  (cytosol)
   Genes: QQR32565_1

11. D-glucose-6-phosphate aldose-ketose-isomerase, EC 5.3.1.9
   D-glucose-6-phosphate <-> D-fructose-6-phosphate  (cytosol)
   Genes: QQR34054_1

12. beta-D-Glucose 6-phosphate ketol-isomerase, EC 5.3.1.9
   beta-D-Glucose 6-phosphate <-> D-fructose-6-phosphate  (cytosol)
   Genes: QQR34054_1

13. Glycerol:NAD+ oxidoreductase, EC 1.1.1.21, 1.1.1.139
   NAD + Glycerol <-> H+ + NADH + D-Glyceraldehyde  (cytosol)
   Genes: QQR33894_1 or QQR34328_1

14. D-Glyceraldehyde-3-phosphate:NAD+ oxidoreductase(phosphorylating), EC 1.2.1.12
   Phosphate + NAD + Glyceraldehyde3-phosphate <-> H+ + NADH + 1,3-Bisphospho-D-glycerate  (cytosol)
   Genes: QQR33507_1

15. ATP:3-phospho-D-glycerate 1-phosphotransferase, EC 2.7.2.3
   ATP + 3-Phosphoglycerate <-> ADP + 1,3-Bisphospho-D-glycerate  (cytosol)
   Genes: QQR33508_1

16. 2,3-bisphospho-D-glycerate 2-phosphohydrolase, EC 5.4.2.11, 3.1.3.13
   H2O + DPG -> Phosphate + 2 H+ + 3-Phosphoglycerate  (cytosol)
   Genes: QQR32895_1

17. 2-Phospho-D-glycerate 2,3-phosphomutase, EC 5.4.2.12
   2-Phospho-D-glycerate <-> 3-Phosphoglycerate  (cytosol)
   Genes: QQR32463_1 or QQR32895_1

18. D-Ribulose-5-phosphate 3-epimerase, EC 5.1.3.1
   D-Ribulose5-phosphate <-> D-Xylulose5-phosphate  (cytosol)

19. alpha-D-Glucose 6-phosphate ketol-isomerase, EC 5.3.1.9
   D-glucose-6-phosphate <-> beta-D-Glucose 6-phosphate  (cytosol)
   Genes: QQR34054_1

20. 3-Phospho-D-erythronate hydro-lyase, EC 4.2.1.11
   3-Phospho-D-erythronate <-> H2O + Phosphoenol-4-deoxy-3-tetrulosonate  (cytosol)
   Genes: QQR33002_1 or QQR33334_1

21. alpha-D-Glucose 6-phosphate ketol-isomerase, EC 5.3.1.9
   6-O-phosphonato-alpha-D-glucopyranose <-> 6-O-phosphonato-beta-D-fructofuranose  (cytosol)
   Genes: QQR34054_1

22. Ribulose Phosphate 3 Epimerase, EC 5.1.3.1
   L-ribulose-5-phosphate <-> L-Xylulose 5-phosphate  (cytosol)

Genes: QQR32565_1, QQR33002_1, QQR33334_1, QQR32896_1, QQR34054_1, QQR33894_1, QQR34328_1, QQR33507_1, QQR33508_1, QQR32895_1, QQR32463_1